AGORA2 Aeromonas veronii B565: Ubiquinone and other terpenoid-quinone biosynthesis
Organism: Aeromonas veronii B565
26 reactions and 24 genes.

1. S-adenosylmethione:2-demthylmenaquinole methyltransferase (menaquinone 8) (AMMQLT8), EC 2.1.1.163
   2-Demethylmenaquinol 8 + S-Adenosyl-L-methionine -> S-Adenosyl-L-homocysteine + H+ + Menaquinol 8  (cytosol)
   Genes: 998088.4.peg.4029

2. S-adenosylmethione:2-demthylmenaquinone methyltransferase (menaquinone 8) (AMMQT8r)
   2-Demethylmenaquinone 8 + S-Adenosyl-L-methionine <-> S-Adenosyl-L-homocysteine + H+ + Menaquinone 8  (cytosol)
   Genes: 998088.4.4029.peg

3. 3-demethylubiquinone-9 3-o-methyltransferase (DMQMT2), EC 2.1.1.64
   S-Adenosyl-L-methionine + 2-Octaprenyl-3-methyl-5-hydroxy-6-methoxy-1,4-benzoquinone <-> S-Adenosyl-L-homocysteine + Ubiquinone-8  (cytosol)
   Genes: 998088.4.1929_11.peg or 998088.4.1929_11.peg

4. 2-heptaprenyl-1,4-naphthoquinone methyltransferase (EC 2.1.1.163) (PHYQS), EC 2.1.1.-
   S-Adenosyl-L-methionine + Demethylphylloquinone <-> S-Adenosyl-L-homocysteine + H+ + phylloquinone  (cytosol)
   Genes: g.3886.peg.3560

5. Chorismate pyruvate lyase (CHRPL), EC 4.1.3.40
   chorismate -> 4-hydroxybenzoate + Pyruvate  (cytosol)
   Genes: 998088.4.3930_1.peg

6. Hydroxybenzoate octaprenyltransferase (HBZOPT), EC 2.5.1.39
   4-hydroxybenzoate + all-trans-Octaprenyl diphosphate -> 3-Octaprenyl-4-hydroxybenzoate + Diphosphate  (cytosol)
   Genes: 998088.4.3929_4.peg

7. Octaprenyl-hydroxybenzoate decarboxylase (OPHBDC), EC 4.1.1.-
   3-Octaprenyl-4-hydroxybenzoate + H+ -> 2-Octaprenylphenol + CO2  (cytosol)
   Genes: 998088.4.4009_6.peg

8. R04987 (NOPHMO), EC 1.14.13.-
   2-Octaprenylphenol + H+ + NADPH + O2 -> 2-Octaprenyl-6-hydroxyphenol + H2O + NADP+  (cytosol)
   Genes: 998088.4.1498.peg or 998088.4.935.peg

9. 2-octaprenyl-6-hydroxyphenol methylase (OHPHM), EC 2.1.1.222, 2.1.1.64
   2-Octaprenyl-6-hydroxyphenol + S-Adenosyl-L-methionine -> 2-Octaprenyl-6-methoxyphenol + S-Adenosyl-L-homocysteine + H+  (cytosol)
   Genes: 998088.4.1929_11.peg or 998088.4.1929_11.peg

10. 2-octaprenyl-6-methoxyphenol hydroxylase (2OMPHH), EC 1.14.13.-
   2-Octaprenyl-6-methoxyphenol + O2 -> 2-Octaprenyl-6-methoxy-1,4-benzoquinone + H2O  (cytosol)
   Genes: 998088.4.1497.peg

11. 2-octaprenyl-6-methoxyphenol hydroxylase (OMPHHX)
   2-Octaprenyl-6-methoxyphenol + 0.5 O2 -> 2-Octaprenyl-6-methoxy-1,4-benzoquinol  (cytosol)
   Genes: 998088.4.peg.1497

12. 2-Octaprenyl-6-methoxy-benzoquinol methylase (OMBZLM), EC 2.1.1.201
   2-Octaprenyl-6-methoxy-1,4-benzoquinol + S-Adenosyl-L-methionine -> 2-Octaprenyl-3-methyl-6-methoxy- 1,4-benzoquinol + S-Adenosyl-L-homocysteine + H+  (cytosol)
   Genes: 998088.4.peg.4029

13. 2-Octaprenyl-3-methyl-6-methoxy-1,4-benzoquinol hydroxylase (OMMBLHX)
   2-Octaprenyl-3-methyl-6-methoxy- 1,4-benzoquinol + 0.5 O2 -> 2-Octaprenyl-3-methyl-5-hydroxy-6-methoxy-1,4-benzoquinol  (cytosol)
   Genes: 998088.4.peg.1498 or 998088.4.peg.935

14. 3-Dimethylubiquinonol 3-methyltransferase (DMQMT), EC 2.1.1.64
   2-Octaprenyl-3-methyl-5-hydroxy-6-methoxy-1,4-benzoquinol + S-Adenosyl-L-methionine -> S-Adenosyl-L-homocysteine + H+ + Ubiquinol-8  (cytosol)
   Genes: 998088.4.peg.1929

15. 2-octaprenyl-6-methoxyphenol hydroxylase (anaerobic) (OMPHHX3), EC 1.14.13.-
   2-Octaprenyl-6-methoxyphenol + 2 ATP + 3 H2O + NAD+ -> 2-Octaprenyl-6-methoxy-1,4-benzoquinol + 2 ADP + 3 H+ + NADH + 2 phosphate  (cytosol)

16. 2-Octaprenylphenol hydroxylase (OPHHX)
   2-Octaprenylphenol + 0.5 O2 -> 2-Octaprenyl-6-hydroxyphenol  (cytosol)
   Genes: 998088.4.peg.4027

17. 2-Octaprenylphenol hydroxylase (anaerobic) (OPHHX3)
   2-Octaprenylphenol + 2 ATP + 3 H2O + NAD+ -> 2-Octaprenyl-6-hydroxyphenol + 2 ADP + 3 H+ + NADH + 2 phosphate  (cytosol)

18. isochorismate synthase (ICHORS), EC 5.4.99.6
   chorismate <-> Isochorismate  (cytosol)
   Genes: 998088.4.496.peg

19. 2-succinyl-5-enolpyruvyl-6-hydroxy-3-cyclohexene-1-carboxylic-acid synthase (SEPHCHS), EC 2.2.1.9
   2-Oxoglutarate + H+ + Isochorismate -> 2-Succinyl-5-enolpyruvyl-6-hydroxy-3-cyclohexene-1-carboxylate + CO2  (cytosol)
   Genes: 998088.4.495.peg

20. 2-succinyl-6-hydroxy-2,4-cyclohexadiene-1-carboxylate synthase (SHCHCS3), EC 4.2.99.20
   2-Succinyl-5-enolpyruvyl-6-hydroxy-3-cyclohexene-1-carboxylate -> 2-Succinyl-6-hydroxy-2,4-cyclohexadiene-1-carboxylate + Pyruvate  (cytosol)
   Genes: 998088.4.494.peg

21. O-succinylbenzoate-CoA synthase (SUCBZS), EC 4.2.1.-
   2-Succinyl-6-hydroxy-2,4-cyclohexadiene-1-carboxylate -> H2O + o-Succinylbenzoate  (cytosol)
   Genes: 998088.4.492.peg

22. o-succinylbenzoate-CoA ligase (SUCBZL), EC 6.2.1.26
   ATP + CoA + o-Succinylbenzoate -> AMP + Diphosphate + O-Succinylbenzoyl-CoA  (cytosol)
   Genes: 998088.4.491.peg

23. 1,4-dihydroxy-2-naphthoyl-CoA synthase (DHNAS)
   H+ + O-Succinylbenzoyl-CoA -> 1,4-Dihydroxy-2-naphthoyl-CoA + H2O  (cytosol)
   Genes: 998088.4.peg.493

24. 1,4-dihydroxy-2-naphthoyl-CoA hydrolase (NCOAH)
   1,4-Dihydroxy-2-naphthoyl-CoA + H2O -> CoA + 1,4-Dihydroxy-2-naphthoate + H+  (cytosol)
   Genes: 998088.4.1575.peg

25. 1,4-dihydroxy-2-naphthoate octaprenyltransferase (DHNAOT)
   1,4-Dihydroxy-2-naphthoate + all-trans-Octaprenyl diphosphate -> 2-Demethylmenaquinone 8 + CO2 + H+ + Diphosphate  (cytosol)
   Genes: 998088.4.497.peg

26. naphthoate synthase (NPHS), EC 4.1.3.36
   O-Succinylbenzoyl-CoA -> CoA + 1,4-Dihydroxy-2-naphthoate  (cytosol)
   Genes: 998088.4.493.peg

Genes: 998088.4.1497.peg, 998088.4.peg.4029, 998088.4.4029.peg, 998088.4.3930_1.peg, 998088.4.497.peg, 998088.4.peg.493, 998088.4.peg.1929, 998088.4.1929_11.peg, 998088.4.3929_4.peg, 998088.4.496.peg, 998088.4.1575.peg, 998088.4.1498.peg, 998088.4.935.peg, 998088.4.493.peg, 998088.4.peg.1498, 998088.4.peg.935, 998088.4.peg.1497, 998088.4.4009_6.peg, 998088.4.peg.4027, g.3886.peg.3560, 998088.4.495.peg, 998088.4.494.peg, 998088.4.491.peg, 998088.4.492.peg